Transport, extracellular in Streptococcus agalactiae MRI Z1 214 (part 3 of 3)
Subsystem of AGORA2 Streptococcus agalactiae MRI Z1 214, a genome-scale metabolic model of Streptococcus agalactiae MRI Z1 214, version 2.01. It holds 469 reactions and 125 genes.

reaction | equation | compartment | EC | gene rule | PMID
beta-glucuronidase reaction product export Norverapamil | Norverapamil [cytosol] => Norverapamil [extracellular space] | several | - | - | -
Glucuronate transport in via proton symport N-Hydroxylated Phenacetin Glucuronide | N-Hydroxylated Phenacetin Glucuronide [extracellular space] + H+ [extracellular space] => N-Hydroxylated Phenacetin Glucuronide [cytosol] + H+ [cytosol] | several | - | - | -
beta-glucuronidase reaction product export N-Hydroxylated Phenacetin | N-Hydroxylated Phenacetin [cytosol] => N-Hydroxylated Phenacetin [extracellular space] | several | - | - | -
O2 transport in via diffusion | O2 [extracellular space] => O2 [cytosol] | several | - | - | -
Glucuronate transport in via proton symport O-Desmethylepigalantamine Glucuronide | H+ [extracellular space] + O-Desmethylepigalantamine Glucuronide [extracellular space] => H+ [cytosol] + O-Desmethylepigalantamine Glucuronide [cytosol] | several | - | - | -
beta-glucuronidase reaction product export O-Desmethylepigalantamine | O-Desmethylepigalantamine [cytosol] => O-Desmethylepigalantamine [extracellular space] | several | - | - | -
Glucuronate transport in via proton symport O-Desmethylgalantamine Glucuronide | H+ [extracellular space] + O-Desmethylgalantamine Glucuronide [extracellular space] => H+ [cytosol] + O-Desmethylgalantamine Glucuronide [cytosol] | several | - | - | -
beta-glucuronidase reaction product export O-Desmethylgalantamine | O-Desmethylgalantamine [cytosol] => O-Desmethylgalantamine [extracellular space] | several | - | - | -
Glucuronate transport in via proton symport Etravarine Monohydroxylated Glucuronide (M7) | H+ [extracellular space] + Etravarine Monohydroxylated Glucuronide (M7) [extracellular space] => H+ [cytosol] + Etravarine Monohydroxylated Glucuronide (M7) [cytosol] | several | - | - | -
beta-glucuronidase reaction product export Etravarine Monohydroxylated (M1  M2  M3) | Etravarine Monohydroxylated (M1, M2, M3) [cytosol] => Etravarine Monohydroxylated (M1, M2, M3) [extracellular space] | several | - | - | -
Glucuronate transport in via proton symport Phenobarbital O-Glucuronide | H+ [extracellular space] + Phenobarbital O-Glucuronide [extracellular space] => H+ [cytosol] + Phenobarbital O-Glucuronide [cytosol] | several | - | - | -
beta-glucuronidase reaction product export P-Hydroxyphenobarbital | P-Hydroxyphenobarbital [cytosol] => P-Hydroxyphenobarbital [extracellular space] | several | - | - | -
L-phenylalanine reversible transport via proton symport | H+ [extracellular space] + L-phenylalanine [extracellular space] <=> H+ [cytosol] + L-phenylalanine [cytosol] | several | - | - | -
Glucuronate transport in via proton symport 3-(3-Hydroxyphenyl)Propionate Glucuronide | H+ [extracellular space] + 3-(3-Hydroxyphenyl)Propionate Glucuronide [extracellular space] => H+ [cytosol] + 3-(3-Hydroxyphenyl)Propionate Glucuronide [cytosol] | several | - | - | -
beta-glucuronidase reaction product export 3-(3-hydroxyphenyl)propionate | p-hydroxyphenylpropionic acid [cytosol] => p-hydroxyphenylpropionic acid [extracellular space] | several | - | - | -
Glucuronate transport in via proton symport Phenacetin Glucuronide | H+ [extracellular space] + Phenacetin Glucuronide [extracellular space] => H+ [cytosol] + Phenacetin Glucuronide [cytosol] | several | - | - | -
phosphate transport via ABC system | ATP [cytosol] + H2O [cytosol] + phosphate [extracellular space] => ADP [cytosol] + H+ [cytosol] + 2 phosphate [cytosol] | several | 3.6.3.27 | (SAG0162_RS16525 or SAG0162_RS18250 or SAG0162_RS18255) and (SAG0162_RS16520 or SAG0162_RS18260) and (SAG0162_RS16515 or SAG0162_RS18265) and (SAG0162_RS16510 or SAG0162_RS18270) | -
Pantothenate transport via ECF transporter | ATP [cytosol] + H2O [cytosol] + (R)-Pantothenate [extracellular space] => ADP [cytosol] + H+ [cytosol] + phosphate [cytosol] + (R)-Pantothenate [cytosol] | several | - | 1154877.3.1663.peg | -
Glucuronate transport in via proton symport Probenecid Acyl Beta-D-Glucuronide | H+ [extracellular space] + Probenecid Acyl Beta-D-Glucuronide [extracellular space] => H+ [cytosol] + Probenecid Acyl Beta-D-Glucuronide [cytosol] | several | - | - | -
beta-glucuronidase reaction product export Probenecid | Probenecid [cytosol] => Probenecid [extracellular space] | several | - | - | -
Glucuronate transport in via proton symport Prontosil Glucuronide | H+ [extracellular space] + Prontosil Glucuronide [extracellular space] => H+ [cytosol] + Prontosil Glucuronide [cytosol] | several | - | - | -
beta-glucuronidase reaction product export Prontosil | Prontosil [cytosol] => Prontosil [extracellular space] | several | - | - | -
Glucuronate transport in via proton symport Propranolol Glucuronide | H+ [extracellular space] + Propranolol Glucuronide [extracellular space] => H+ [cytosol] + Propranolol Glucuronide [cytosol] | several | - | - | -
beta-glucuronidase reaction product export Propranolol | Propranolol [cytosol] => Propranolol [extracellular space] | several | - | - | -
L-proline transport via ABC system | ATP [cytosol] + H2O [cytosol] + L-proline [extracellular space] => ADP [cytosol] + H+ [cytosol] + phosphate [cytosol] + L-proline [cytosol] | several | - | SAG0162_RS16775 or SAG0162_RS0112535 | -
Glucuronate transport in via proton symport Paroxetine Mii Glucuronide | H+ [extracellular space] + Paroxetine Mii Glucuronide [extracellular space] => H+ [cytosol] + Paroxetine Mii Glucuronide [cytosol] | several | - | - | -
beta-glucuronidase reaction product export Paroxetine Mii | Paroxetine Mii [cytosol] => Paroxetine Mii [extracellular space] | several | - | - | -
Glucuronate transport in via proton symport Paroxetine Mi Glucuronide | H+ [extracellular space] + Paroxetine Mi Glucuronide [extracellular space] => H+ [cytosol] + Paroxetine Mi Glucuronide [cytosol] | several | - | - | -
beta-glucuronidase reaction product export Paroxetine Mi | Paroxetine Mi [cytosol] => Paroxetine Mi [extracellular space] | several | - | - | -
Putrescine-ABC transport | ATP [cytosol] + H2O [cytosol] + Putrescine [extracellular space] => ADP [cytosol] + H+ [cytosol] + phosphate [cytosol] + Putrescine [cytosol] | several | 3.6.3.31 | unknown gene and SAG0162_RS22110 and SAG0162_RS22100 and SAG0162_RS22095 and unknown genes and SAG0162_RS22105 | -
Glucuronate transport in via proton symport pitavastatin-glucuronide | H+ [extracellular space] + pitavastatin-glucuronide [extracellular space] => H+ [cytosol] + pitavastatin-glucuronide [cytosol] | several | - | - | -
beta-glucuronidase reaction product export pitavastatin | pitavastatin [cytosol] => pitavastatin [extracellular space] | several | - | - | -
Glucuronate transport in via proton symport pravastatin glucuronide | H+ [extracellular space] + pravastatin glucuronide [extracellular space] => H+ [cytosol] + pravastatin glucuronide [cytosol] | several | - | - | -
beta-glucuronidase reaction product export pravastatin | pravastatin [cytosol] => pravastatin [extracellular space] | several | - | - | -
Ubiquinone-8 uptake via ABC transporter | ATP [cytosol] + H2O [cytosol] + Ubiquinone-8 [extracellular space] => ADP [cytosol] + H+ [cytosol] + phosphate [cytosol] + Ubiquinone-8 [cytosol] | several | - | - | -
Glucuronate transport in via proton symport Lactam N-Glucuronide Of R406 | H+ [extracellular space] + Lactam N-Glucuronide Of R406 [extracellular space] => H+ [cytosol] + Lactam N-Glucuronide Of R406 [cytosol] | several | - | - | -
beta-glucuronidase reaction product export R406 | R406 [cytosol] => R406 [extracellular space] | several | - | - | -
Glucuronate transport in via proton symport Glucuronide R529 | H+ [extracellular space] + Glucuronide R529 [extracellular space] => H+ [cytosol] + Glucuronide R529 [cytosol] | several | - | - | -
beta-glucuronidase reaction product export R529 | R529 [cytosol] => R529 [extracellular space] | several | - | - | -
beta-glucuronidase reaction product export regorafenib | Regorafenib [cytosol] => Regorafenib [extracellular space] | several | - | - | -
Glucuronate transport in via proton symport Repaglinide Acyl-Beta-D-Glucuronide | H+ [extracellular space] + Repaglinide Acyl-Beta-D-Glucuronide [extracellular space] => H+ [cytosol] + Repaglinide Acyl-Beta-D-Glucuronide [cytosol] | several | - | - | -
beta-glucuronidase reaction product export Repaglinide | Repaglinide [cytosol] => Repaglinide [extracellular space] | several | - | - | -
riboflavin transport in via proton symport reversible | H+ [extracellular space] + Riboflavin [extracellular space] <=> H+ [cytosol] + Riboflavin [cytosol] | several | - | SAG0162_RS13525 | -
Glucuronate transport in via proton symport SKF 104557 Carbamyl Glucuronide | H+ [extracellular space] + SKF 104557 Carbamyl Glucuronide [extracellular space] => H+ [cytosol] + SKF 104557 Carbamyl Glucuronide [cytosol] | several | - | - | -
beta-glucuronidase reaction product export SKF 104557  (N-Despropyl Ropinirole) | SKF 104557 (N-Despropyl Ropinirole) [cytosol] => SKF 104557 (N-Despropyl Ropinirole) [extracellular space] | several | - | - | -
Glucuronate transport in via proton symport SKF 96990 Glucuronide | H+ [extracellular space] + SKF 96990 Glucuronide [extracellular space] => H+ [cytosol] + SKF 96990 Glucuronide [cytosol] | several | - | - | -
beta-glucuronidase reaction product export SKF 96990 | SKF 96990 [cytosol] => SKF 96990 [extracellular space] | several | - | - | -
Glucuronate transport in via proton symport SKF 89124 Glucuronide | H+ [extracellular space] + SKF 89124 Glucuronide [extracellular space] => H+ [cytosol] + SKF 89124 Glucuronide [cytosol] | several | - | - | -
beta-glucuronidase reaction product export Hydroxy Ropinirole | Hydroxy Ropinirole [cytosol] => Hydroxy Ropinirole [extracellular space] | several | - | - | -
Glucuronate transport in via proton symport rosuvastatin-glucuronide | H+ [extracellular space] + rosuvastatin-glucuronide [extracellular space] => H+ [cytosol] + rosuvastatin-glucuronide [cytosol] | several | - | - | -
beta-glucuronidase reaction product export rosuvastatin | rosuvastatin [cytosol] => rosuvastatin [extracellular space] | several | - | - | -
Glucuronate transport in via proton symport R-6-Hydroxywarfarin Glucuronate | R-6-Hydroxywarfarin Glucuronate [extracellular space] + H+ [extracellular space] => R-6-Hydroxywarfarin Glucuronate [cytosol] + H+ [cytosol] | several | - | - | -
beta-glucuronidase reaction product export R-6-Hydroxywarfarin | R-6-Hydroxywarfarin [cytosol] => R-6-Hydroxywarfarin [extracellular space] | several | - | - | -
Glucuronate transport in via proton symport R-7-Hydroxy Warfarin Glucuronate | R-7-Hydroxy Warfarin Glucuronate [extracellular space] + H+ [extracellular space] => R-7-Hydroxy Warfarin Glucuronate [cytosol] + H+ [cytosol] | several | - | - | -
beta-glucuronidase reaction product export R-7-Hydroxywarfarin | R-7-Hydroxywarfarin [cytosol] => R-7-Hydroxywarfarin [extracellular space] | several | - | - | -
Glucuronate transport in via proton symport R-8-Hydroxywarfarin Glucuronate | R-8-Hydroxywarfarin Glucuronate [extracellular space] + H+ [extracellular space] => R-8-Hydroxywarfarin Glucuronate [cytosol] + H+ [cytosol] | several | - | - | -
beta-glucuronidase reaction product export R-8-Hydroxywarfarin | R-8-Hydroxywarfarin [cytosol] => R-8-Hydroxywarfarin [extracellular space] | several | - | - | -
salicin transport via PEP:Pyr PTS | Phosphoenolpyruvate [cytosol] + Salicin [extracellular space] => Pyruvate [cytosol] + Salicin 6-phosphate [cytosol] | several | - | (SAG0162_RS18655 or SAG0162_RS0112565) and unknown gene and (SAG0162_RS0112565 or SAG0162_RS18655) and (SAG0162_RS18655 or SAG0162_RS0112565) and SAG0162_RS17410 | -
D sorbitol transport via PEPPyr PTS | Phosphoenolpyruvate [cytosol] + D-glucitol [extracellular space] => Pyruvate [cytosol] + D-Sorbitol 6-phosphate [cytosol] | several | - | unknown genes and SAG0162_RS17410 | -
beta-glucuronidase reaction product export Sb-611855 (Intermediate Of M3) | Sb-611855 (Intermediate Of M3) [cytosol] => Sb-611855 (Intermediate Of M3) [extracellular space] | several | - | - | -
beta-glucuronidase reaction product export Sb_Y (Intermediate Of M4) | Sb_Y (Intermediate Of M4) [cytosol] => Sb_Y (Intermediate Of M4) [extracellular space] | several | - | - | -
Glucuronate transport in via proton symport SCH 488128 | H+ [extracellular space] + SCH 488128 [extracellular space] => H+ [cytosol] + SCH 488128 [cytosol] | several | - | - | -
Glucuronate transport in via proton symport SCH 57871 Glucuronide | H+ [extracellular space] + SCH 57871 Glucuronide [extracellular space] => H+ [cytosol] + SCH 57871 Glucuronide [cytosol] | several | - | - | -
beta-glucuronidase reaction product export SCH 57871 | SCH 57871 [cytosol] => SCH 57871 [extracellular space] | several | - | - | -
L-serine reversible transport via proton symport | H+ [extracellular space] + L-serine [extracellular space] <=> H+ [cytosol] + L-serine [cytosol] | several | - | - | -
Glucuronate transport in via proton symport Nw 1689 Acyl Glucuronide | H+ [extracellular space] + Nw 1689 Acyl Glucuronide [extracellular space] => H+ [cytosol] + Nw 1689 Acyl Glucuronide [cytosol] | several | - | - | -
beta-glucuronidase reaction product export Nw 1689 (N-Dealkylated Safinamide) | Nw 1689 (N-Dealkylated Safinamide) [cytosol] => Nw 1689 (N-Dealkylated Safinamide) [extracellular space] | several | - | - | -
Glucuronate transport in via proton symport Sulfathiazole Glucuronide | H+ [extracellular space] + Sulfathiazole Glucuronide [extracellular space] => H+ [cytosol] + Sulfathiazole Glucuronide [cytosol] | several | - | - | -
beta-glucuronidase reaction product export Sulfathiazole | Sulfathiazole [cytosol] => Sulfathiazole [extracellular space] | several | - | - | -
Siroheme transport via ABC system | ATP [cytosol] + H2O [cytosol] + Siroheme [extracellular space] => ADP [cytosol] + H+ [cytosol] + phosphate [cytosol] + Siroheme [cytosol] | several | - | - | -
Glucuronate transport in via proton symport simvastatin-acyl-glucuronide | H+ [extracellular space] + simvastatin-acyl-glucuronide [extracellular space] => H+ [cytosol] + simvastatin-acyl-glucuronide [cytosol] | several | - | - | -
Glucuronate transport in via proton symport 2-Sulfamoylacetylphenol Glucuronide | H+ [extracellular space] + 2-Sulfamoylacetylphenol Glucuronide [extracellular space] => H+ [cytosol] + 2-Sulfamoylacetylphenol Glucuronide [cytosol] | several | - | - | -
beta-glucuronidase reaction product export 2-Sulfamoylacetylphenol | 2-Sulfamoylacetylphenol [cytosol] => 2-Sulfamoylacetylphenol [extracellular space] | several | - | - | -
beta-glucuronidase reaction product export simvastatin dihydroxy acid form | simvastatin dihydroxy acid form [cytosol] => simvastatin dihydroxy acid form [extracellular space] | several | - | - | -
Glucuronate transport in via proton symport SN38 glucuronide | H+ [extracellular space] + SN38 glucuronide [extracellular space] => H+ [cytosol] + SN38 glucuronide [cytosol] | several | - | - | -
beta-glucuronidase reaction product export SN-38 (active metabolite of irinotecan) | SN-38 [cytosol] => SN-38 [extracellular space] | several | - | - | -
sulfate transport in via proton symport | H+ [extracellular space] + sulfate [extracellular space] <=> H+ [cytosol] + sulfate [cytosol] | several | - | - | -
spermidine transport via ABC system | ATP [cytosol] + H2O [cytosol] + Spermidine [extracellular space] => ADP [cytosol] + H+ [cytosol] + phosphate [cytosol] + Spermidine [cytosol] | several | 3.6.3.31 | unknown gene and SAG0162_RS22110 and SAG0162_RS22100 and SAG0162_RS22095 and unknown genes and SAG0162_RS22105 | -
Glucuronate transport in via proton symport Sulfinpyrazone Glucuronide | H+ [extracellular space] + Sulfinpyrazone Glucuronide [extracellular space] => H+ [cytosol] + Sulfinpyrazone Glucuronide [cytosol] | several | - | - | -
Glucuronate transport in via proton symport Sulfinpyrazone Sulfone Glucuronide | H+ [extracellular space] + Sulfinpyrazone Sulfone Glucuronide [extracellular space] => H+ [cytosol] + Sulfinpyrazone Sulfone Glucuronide [cytosol] | several | - | - | -
beta-glucuronidase reaction product export Sulfinpyrazone Sulfone | Sulfinpyrazone Sulfone [cytosol] => Sulfinpyrazone Sulfone [extracellular space] | several | - | - | -
beta-glucuronidase reaction product export Sulfinpyrazone | Sulfinpyrazone [cytosol] => Sulfinpyrazone [extracellular space] | several | - | - | -
Glucuronate transport in via proton symport Sitagliptin M3 (Ether Glucuronide Conjugate Of A Hydroxylated Derivative) | H+ [extracellular space] + Sitagliptin M3 (Ether Glucuronide Conjugate Of A Hydroxylated Derivative) [extracellular space] => H+ [cytosol] + Sitagliptin M3 (Ether Glucuronide Conjugate Of A Hydroxylated Derivative) [cytosol] | several | - | - | -
Glucuronate transport in via proton symport Sitagliptin M4 (N-Carbomyl Glucuronide Conjugate) | H+ [extracellular space] + Sitagliptin M4 (N-Carbomyl Glucuronide Conjugate) [extracellular space] => H+ [cytosol] + Sitagliptin M4 (N-Carbomyl Glucuronide Conjugate) [cytosol] | several | - | - | -
beta-glucuronidase reaction product export Sitagliptin | Sitagliptin [cytosol] => Sitagliptin [extracellular space] | several | - | - | -
Succinate transport via diffusion | Succinate [cytosol] <=> Succinate [extracellular space] | several | - | - | -
sucrose transport via PEP:Pyr PTS | Phosphoenolpyruvate [cytosol] + Sucrose [extracellular space] => Pyruvate [cytosol] + Sucrose 6-phosphate [cytosol] | several | 2.7.1.69 | unknown gene and SAG0162_RS23435 and SAG0162_RS17410 and SAG0162_RS23435 | -
Glucuronate transport in via proton symport S-4-Hydroxywarfarin Glucuronate | S-4-Hydroxywarfarin Glucuronate [extracellular space] + H+ [extracellular space] => S-4-Hydroxywarfarin Glucuronate [cytosol] + H+ [cytosol] | several | - | - | -
beta-glucuronidase reaction product export S-4-Hydroxywarfarin | S-4-Hydroxywarfarin [cytosol] => S-4-Hydroxywarfarin [extracellular space] | several | - | - | -
Glucuronate transport in via proton symport S-6-Hydroxywarfarin Glucuronate | S-6-Hydroxywarfarin Glucuronate [extracellular space] + H+ [extracellular space] => S-6-Hydroxywarfarin Glucuronate [cytosol] + H+ [cytosol] | several | - | - | -
beta-glucuronidase reaction product export S-6-Hydroxywarfarin | S-6-Hydroxywarfarin [cytosol] => S-6-Hydroxywarfarin [extracellular space] | several | - | - | -
Glucuronate transport in via proton symport N-(2-Methyl-3-Chlorophenyl)-Anthranilic Acid | H+ [extracellular space] + N-(2-Methyl-3-Chlorophenyl)-Anthranilic Acid [extracellular space] => H+ [cytosol] + N-(2-Methyl-3-Chlorophenyl)-Anthranilic Acid [cytosol] | several | - | - | -
Glucuronate transport in via proton symport Troglitazone Glucuronide | H+ [extracellular space] + Troglitazone Glucuronide [extracellular space] => H+ [cytosol] + Troglitazone Glucuronide [cytosol] | several | - | - | -
beta-glucuronidase reaction product export Troglitazone | Troglitazone [cytosol] => Troglitazone [extracellular space] | several | - | - | -
thiamine transport via ABC system | ATP [cytosol] + H2O [cytosol] + Thiamin [extracellular space] => ADP [cytosol] + H+ [cytosol] + phosphate [cytosol] + Thiamin [cytosol] | several | - | 1154877.3.899.peg | -
L-threonine reversible transport via proton symport | H+ [extracellular space] + L-threonine [extracellular space] <=> H+ [cytosol] + L-threonine [cytosol] | several | - | - | -
beta-glucuronidase reaction product export thiomethyl-sulphoxide-conjugate-acetaminophen | thiomethyl-sulphoxide-conjugate-acetaminophen [cytosol] => thiomethyl-sulphoxide-conjugate-acetaminophen [extracellular space] | several | - | - | -
beta-glucuronidase reaction product export Tolfenamic Acid 1A | Tolfenamic Acid 1A [cytosol] => Tolfenamic Acid 1A [extracellular space] | several | - | - | -
beta-glucuronidase reaction product export Tolfenamic Acid 1B | Tolfenamic Acid 1B [cytosol] => Tolfenamic Acid 1B [extracellular space] | several | - | - | -
beta-glucuronidase reaction product export Tolfenamic Acid 1X | Tolfenamic Acid 1X [cytosol] => Tolfenamic Acid 1X [extracellular space] | several | - | - | -
beta-glucuronidase reaction product export Tolfenamic Acid 2A | Tolfenamic Acid 2A [cytosol] => Tolfenamic Acid 2A [extracellular space] | several | - | - | -
beta-glucuronidase reaction product export Tolfenamic Acid 2 | Tolfenamic Acid 2 [cytosol] => Tolfenamic Acid 2 [extracellular space] | several | - | - | -
beta-glucuronidase reaction product export Tolfenamic Acid 3 | Tolfenamic Acid 3 [cytosol] => Tolfenamic Acid 3 [extracellular space] | several | - | - | -
beta-glucuronidase reaction product export Tolfenamic Acid 4 | Tolfenamic Acid 4 [cytosol] => Tolfenamic Acid 4 [extracellular space] | several | - | - | -
Glucuronate transport in via proton symport N-(2-Hydroxymethyl-3-Chlorophenyl)-Anthranilic Acid | H+ [extracellular space] + N-(2-Hydroxymethyl-3-Chlorophenyl)-Anthranilic Acid [extracellular space] => H+ [cytosol] + N-(2-Hydroxymethyl-3-Chlorophenyl)-Anthranilic Acid [cytosol] | several | - | - | -
Glucuronate transport in via proton symport N-(2-Hydroxymethyl-3-Chloro-4-Hydroxyphenyl)-Anthranilic Acid | H+ [extracellular space] + N-(2-Hydroxymethyl-3-Chloro-4-Hydroxyphenyl)-Anthranilic Acid [extracellular space] => H+ [cytosol] + N-(2-Hydroxymethyl-3-Chloro-4-Hydroxyphenyl)-Anthranilic Acid [cytosol] | several | - | - | -
Glucuronate transport in via proton symport N-(2-Formyl-3-Chlorophenyl) Anthranilic Acid | H+ [extracellular space] + N-(2-Formyl-3-Chlorophenyl) Anthranilic Acid [extracellular space] => H+ [cytosol] + N-(2-Formyl-3-Chlorophenyl) Anthranilic Acid [cytosol] | several | - | - | -
Glucuronate transport in via proton symport Tolfenamic Acid M4A | H+ [extracellular space] + Tolfenamic Acid M4A [extracellular space] => H+ [cytosol] + Tolfenamic Acid M4A [cytosol] | several | - | - | -
Glucuronate transport in via proton symport N-(2-Methyl-3- Chloro-4-Hydroxyphenyl)-Anthranilic Acid | H+ [extracellular space] + N-(2-Methyl-3- Chloro-4-Hydroxyphenyl)-Anthranilic Acid [extracellular space] => H+ [cytosol] + N-(2-Methyl-3- Chloro-4-Hydroxyphenyl)-Anthranilic Acid [cytosol] | several | - | - | -
Glucuronate transport in via proton symport Tolfenamic Acid M5A | H+ [extracellular space] + Tolfenamic Acid M5A [extracellular space] => H+ [cytosol] + Tolfenamic Acid M5A [cytosol] | several | - | - | -
Glucuronate transport in via proton symport Tolfenamic Acid M5B | H+ [extracellular space] + Tolfenamic Acid M5B [extracellular space] => H+ [cytosol] + Tolfenamic Acid M5B [cytosol] | several | - | - | -
Glucuronate transport in via proton symport N-(2-Carboxy-3-Chlorophenyl)-Anthranilic Acid | H+ [extracellular space] + N-(2-Carboxy-3-Chlorophenyl)-Anthranilic Acid [extracellular space] => H+ [cytosol] + N-(2-Carboxy-3-Chlorophenyl)-Anthranilic Acid [cytosol] | several | - | - | -
Glucuronate transport in via proton symport N-(2-Methyl-3-Chloro-4-Metoxyphenyl)-Anthranilic Acid | H+ [extracellular space] + N-(2-Methyl-3-Chloro-4-Metoxyphenyl)-Anthranilic Acid [extracellular space] => H+ [cytosol] + N-(2-Methyl-3-Chloro-4-Metoxyphenyl)-Anthranilic Acid [cytosol] | several | - | - | -
beta-glucuronidase reaction product export Tolfenamic Acid | Tolfenamic Acid [cytosol] => Tolfenamic Acid [extracellular space] | several | - | - | -
Glucuronate transport in via proton symport Telmisartan Glucuronide | H+ [extracellular space] + Telmisartan Glucuronide [extracellular space] => H+ [cytosol] + Telmisartan Glucuronide [cytosol] | several | - | - | -
beta-glucuronidase reaction product export Telmisartan | Telmisartan [cytosol] => Telmisartan [extracellular space] | several | - | - | -
beta-glucuronidase reaction product export thiomethyl-conjugate-acetaminophen | thiomethyl-conjugate-acetaminophen [cytosol] => thiomethyl-conjugate-acetaminophen [extracellular space] | several | - | - | -
Glucuronate transport in via proton symport Tolcapone N-Acetyl Amino Glucuronide | H+ [extracellular space] + Tolcapone N-Acetyl Amino Glucuronide [extracellular space] => H+ [cytosol] + Tolcapone N-Acetyl Amino Glucuronide [cytosol] | several | - | - | -
beta-glucuronidase reaction product export Tolcapone N-Acetyl Amino Metabolite | Tolcapone N-Acetyl Amino Metabolite [cytosol] => Tolcapone N-Acetyl Amino Metabolite [extracellular space] | several | - | - | -
Glucuronate transport in via proton symport Tolcapone Amine Glucuronide | H+ [extracellular space] + Tolcapone Amine Glucuronide [extracellular space] => H+ [cytosol] + Tolcapone Amine Glucuronide [cytosol] | several | - | - | -
beta-glucuronidase reaction product export Tolcapone Amine Derivative | Tolcapone Amine Derivative [cytosol] => Tolcapone Amine Derivative [extracellular space] | several | - | - | -
Glucuronate transport in via proton symport Tolcapone 3-Beta-D-Glucuronide | H+ [extracellular space] + Tolcapone 3-Beta-D-Glucuronide [extracellular space] => H+ [cytosol] + Tolcapone 3-Beta-D-Glucuronide [cytosol] | several | - | - | -
beta-glucuronidase reaction product export Tolcapone?è | Tolcapone [cytosol] => Tolcapone [extracellular space] | several | - | - | -
beta-glucuronidase reaction product export Tempol Hydroxylamine | Tempol Hydroxylamine [cytosol] => Tempol Hydroxylamine [extracellular space] | several | - | - | -
Glucuronate transport in via proton symport Tempol 1-O-Glucuronide And 4-O-Glucoside | H+ [extracellular space] + Tempol 1-O-Glucuronide And 4-O-Glucoside [extracellular space] => H+ [cytosol] + Tempol 1-O-Glucuronide And 4-O-Glucoside [cytosol] | several | - | - | -
Glucuronate transport in via proton symport Tempol 4-O-Glucuronide | H+ [extracellular space] + Tempol 4-O-Glucuronide [extracellular space] => H+ [cytosol] + Tempol 4-O-Glucuronide [cytosol] | several | - | - | -
beta-glucuronidase reaction product export Tempol 4-O-Glucoside | Tempol 4-O-Glucoside [cytosol] => Tempol 4-O-Glucoside [extracellular space] | several | - | - | -
trehalose transport via PEP:Pyr PTS | Phosphoenolpyruvate [cytosol] + Trehalose [extracellular space] => Pyruvate [cytosol] + alpha,alpha-Trehalose 6-phosphate [cytosol] | several | 2.7.1.69 | SAG0162_RS18705 and unknown gene and SAG0162_RS17410 and SAG0162_RS18705 | -
L-tryptophan reversible transport via proton symport | H+ [extracellular space] + L-tryptophan [extracellular space] <=> H+ [cytosol] + L-tryptophan [cytosol] | several | - | - | -
Glucuronate transport in via proton symport thiomethyl-sulphoxide-acetaminophen-glucuronide | H+ [extracellular space] + thiomethyl-sulphoxide-acetaminophen-glucuronide [extracellular space] => H+ [cytosol] + thiomethyl-sulphoxide-acetaminophen-glucuronide [cytosol] | several | - | - | -
L-tyrosine reversible transport via proton symport | H+ [extracellular space] + L-tyrosine [extracellular space] <=> H+ [cytosol] + L-tyrosine [cytosol] | several | - | - | -
uracil transport in via proton symport | H+ [extracellular space] + uracil [extracellular space] => H+ [cytosol] + uracil [cytosol] | several | - | SAG0162_RS13245 | -
URAt2r | H+ [extracellular space] + uracil [extracellular space] <=> H+ [cytosol] + uracil [cytosol] | several | - | - | -
L-valine transport via ABC system | ATP [cytosol] + H2O [cytosol] + L-valine [extracellular space] => ADP [cytosol] + H+ [cytosol] + phosphate [cytosol] + L-valine [cytosol] | several | - | 1154877.3.1462_22.peg or 1154877.3.1463_23.peg or 1154877.3.1464_26.peg or 1154877.3.1465_25.peg or 1154877.3.1466_24.peg | -
L-valine reversible transport via proton symport | H+ [extracellular space] + L-valine [extracellular space] <=> H+ [cytosol] + L-valine [cytosol] | several | - | SAG0162_RS19995 or SAG0162_RS20360 | -
L-Valine Transport in via Sodium Symport | Sodium [extracellular space] + L-valine [extracellular space] => Sodium [cytosol] + L-valine [cytosol] | several | - | 1154877.3.1411_27.peg | -
xanthine transport in via proton symport | H+ [extracellular space] + Xanthine [extracellular space] => H+ [cytosol] + Xanthine [cytosol] | several | - | 1154877.3.378.peg | -
Major Facilitator(MFS) TCDB:2.A.1.14.6 | Chloride [extracellular space] <=> Chloride [cytosol] | several | - | SAG0162_RS24255 or SAG0162_RS12885 | -
7-Aminoclonazepam transport, reversible, hypothetical reaction | 7-Aminoclonazepam [extracellular space] <=> 7-Aminoclonazepam [cytosol] | several | - | - | -
7-Amino Nitrozepam transport, reversible, hypothetical reaction | 7-Amino Nitrozepam [extracellular space] <=> 7-Amino Nitrozepam [cytosol] | several | - | - | -
Clonazepam transport, reversible, hypothetical reaction | Clonazepam [extracellular space] <=> Clonazepam [cytosol] | several | - | - | -
Transport of 1,4-Dihydroxy-2-naphthoate, hypothetical reaction | 1,4-Dihydroxy-2-naphthoate [extracellular space] <=> 1,4-Dihydroxy-2-naphthoate [cytosol] | several | - | - | -
Nitrosochloramphenicol transport, reversible, hypothetical reaction | Nitrosochloramphenicol [extracellular space] <=> Nitrosochloramphenicol [cytosol] | several | - | - | -
Nitrazepam transport, reversible, hypothetical reaction | Nitrazepam, Benzalin, Neozepam [extracellular space] <=> Nitrazepam, Benzalin, Neozepam [cytosol] | several | - | - | -
cadmium transport out via antiport, reversible | Cadmium [cytosol] + H+ [extracellular space] + potassium [extracellular space] <=> Cadmium [extracellular space] + H+ [cytosol] + potassium [cytosol] | several | - | SAG0162_RS21515 | -
potassium transport via uniport reversible (facilitated diffusion) | potassium [extracellular space] <=> potassium [cytosol] | several | - | - | -
potassium proton antiporter irreversible | H+ [extracellular space] + potassium [cytosol] => H+ [cytosol] + potassium [extracellular space] | several | - | (SAG0162_RS20210 or SAG0162_RS20025) or (SAG0162_RS20020 or SAG0162_RS20215) | -
Zinc transport out via antiport | H+ [extracellular space] + potassium [extracellular space] + Zinc [cytosol] <=> H+ [cytosol] + potassium [cytosol] + Zinc [extracellular space] | several | - | SAG0162_RS21515 | -
zinc transport via ABC system | ATP [cytosol] + H2O [cytosol] + Zinc [extracellular space] => ADP [cytosol] + H+ [cytosol] + phosphate [cytosol] + Zinc [cytosol] | several | 3.6.3.5 | unknown gene and SAG0162_RS18880 and SAG0162_RS18885 | -
beta-glucuronidase reaction product export Chloramphenicol | Chloramphenicol [cytosol] => Chloramphenicol [extracellular space] | several | - | - | -
Chloramphenicol transport, reversible, hypothetical reaction | Chloramphenicol [extracellular space] <=> Chloramphenicol [cytosol] | several | - | - | -
Copper transport via ABC system | ATP [cytosol] + Cu2+ [extracellular space] + H2O [cytosol] => ADP [cytosol] + Cu2+ [cytosol] + H+ [cytosol] + phosphate [cytosol] | several | 3.6.3.4 | SAG0162_RS16110 | -
Copper export via ATPase | ATP [cytosol] + Cu2+ [cytosol] + H2O [cytosol] => ADP [cytosol] + Cu2+ [extracellular space] + H+ [cytosol] + phosphate [cytosol] | several | 3.6.3, 3.6.3.4 | SAG0162_RS16110 | -
Glucuronate transport in via proton symport Hesperetin 3-O-Glucuronide (Aglycone Of Hesperidin) | H+ [extracellular space] + Hesperetin 3-O-Glucuronide (Aglycone Of Hesperidin) [extracellular space] => H+ [cytosol] + Hesperetin 3-O-Glucuronide (Aglycone Of Hesperidin) [cytosol] | several | - | - | -
beta-glucuronidase reaction product export Hesperetin 3-O-Glucuronide (Aglycone Of Hesperidin) | Hesperetin 3-O-Glucuronide (Aglycone Of Hesperidin) [cytosol] => Hesperetin 3-O-Glucuronide (Aglycone Of Hesperidin) [extracellular space] | several | - | - | -
Glucuronate transport in via proton symport Hesperetin 7-O-Glucuronide (Aglycone Of Hesperidin) | H+ [extracellular space] + Hesperetin 7-O-Glucuronide (Aglycone Of Hesperidin) [extracellular space] => H+ [cytosol] + Hesperetin 7-O-Glucuronide (Aglycone Of Hesperidin) [cytosol] | several | - | - | -
beta-glucuronidase reaction product export Hesperetin 7-O-Glucuronide (Aglycone Of Hesperidin) | Hesperetin 7-O-Glucuronide (Aglycone Of Hesperidin) [cytosol] => Hesperetin 7-O-Glucuronide (Aglycone Of Hesperidin) [extracellular space] | several | - | - | -
magnesium transport via ABC system | ATP [cytosol] + H2O [cytosol] + magnesium [extracellular space] => ADP [cytosol] + H+ [cytosol] + magnesium [cytosol] + phosphate [cytosol] | several | 3.6.3.2 | - | -
magnesium transport in/out via permease (no H+) | magnesium [cytosol] <=> magnesium [extracellular space] | several | - | (WP_000634642.1 or WP_000812121.1) or (SAG0162_RS23800 or SAG0162_RS18370 or SAG0162_RS23505) | -
D-ribose transport out via ABC system | ATP [cytosol] + H2O [cytosol] + D-ribose [cytosol] => ADP [cytosol] + H+ [cytosol] + phosphate [cytosol] + D-ribose [extracellular space] | several | - | SAG0162_RS19780 and unknown genes and SAG0162_RS16250 | -
D-ribose transport via ABC system | ATP [cytosol] + H2O [cytosol] + D-ribose [extracellular space] => ADP [cytosol] + H+ [cytosol] + phosphate [cytosol] + D-ribose [cytosol] | several | 3.6.3.17 | SAG0162_RS16250 and SAG0162_RS19780 and unknown genes | -
Glucuronate transport in via proton symport N-(2-Methyl-3-Chloro-5-Hydroxyphenyl)-Anthranilic Acid | H+ [extracellular space] + N-(2-Methyl-3-Chloro-5-Hydroxyphenyl)-Anthranilic Acid [extracellular space] => H+ [cytosol] + N-(2-Methyl-3-Chloro-5-Hydroxyphenyl)-Anthranilic Acid [cytosol] | several | - | - | -
beta-glucuronidase reaction product export N-(2-Methyl-3-Chloro-5-Hydroxyphenyl)-Anthranilic Acid | N-(2-Methyl-3-Chloro-5-Hydroxyphenyl)-Anthranilic Acid [cytosol] => N-(2-Methyl-3-Chloro-5-Hydroxyphenyl)-Anthranilic Acid [extracellular space] | several | - | - | -